One subsystem of SRR9220552.asm1 (Gibbons-Lab/2021_microbiome_course_data), a genome-scale metabolic model of an organism or community that the file does not name: 4 reactions and 6 genes.
The model file names no subsystems; reactions are grouped by the subsystem or pathway that their identifiers have in BiGG, VMH, KEGG or MetaCyc, so a group may be only a fragment of its pathway.

- Dihydroxyacetone phosphate -> Methylglyoxal + Phosphate in the cytosol. Methylglyoxal synthase (EC 4.2.3.3), encoded by k141_33_307 (can also be spontaneous).
- H+ + Methylglyoxal + NADPH -> Acetol cytosol + NADP+ in the cytosol. Aldose reductase (methylglyoxal) (EC 1.1.1.-), encoded by k141_14_77 or k141_33_159 or k141_33_614 or k141_33_966.
- H+ + Methylglyoxal + NADH -> D-Lactaldehyde + NAD+ in the cytosol. D-Lactaldehyde:NAD+ 1-oxidoreductase (EC 1.1.1.78, 1.1.1.79), encoded by k141_14_77.
- H+ + D-Lactaldehyde + NADH <-> (R)-Propane-1,2-diol + NAD+ in the cytosol. Lacaldehyde reductase (R-propane-1,2-diol forming) (EC 1.1.1.77), encoded by k141_14_77 or k141_33_359.

Subsystem: Methylglyoxal Metabolism